Gut microbiome atlas model msp_1099c: Phenylalanine metabolism
Organism: Bifidobacterium thermacidophilum (metagenomic species pangenome msp_1099c)
4 reactions.
The model file names no subsystems; reactions are grouped by the subsystem or pathway that their identifiers have in BiGG, VMH, KEGG or MetaCyc, so a group may be only a fragment of its pathway.

- NAD + CoA + Acetaldehyde → NADH + Acetyl-CoA + H+ in the cytosol. acetaldehyde:NAD+ oxidoreductase (CoA-acetylating) (EC 1.2.1.10), no gene assigned.
- 2-Oxoglutarate + L-Phenylalanine ⇌ L-Glutamate + Phenylpyruvate in the cytosol. L-Phenylalanine:2-oxoglutarate aminotransferase (EC 2.6.1.1, 2.6.1.1, 2.6.1.9, 2.6.1.5, 2.6.1.57, 2.6.1.58, 2.6.1.9), no gene assigned.
- enol-Phenylpyruvate → Phenylpyruvate in the cytosol. Phenylpyruvate keto-enol-isomerase (EC 5.3.2.1), no gene assigned.
- H2O + H+ + 2-Phenylacetamide ⇌ NH3 + PACT in the cytosol. 2-phenylacetamide amidohydrolase (EC 3.5.1.4), no gene assigned.